Sulfur metabolism in an organism or community that the file does not name
Subsystem of lane122s000606_bin.3.o (franciscozorrilla/soil_auxo), a genome-scale metabolic model of an organism or community that the file does not name. It holds 3 reactions and 1 gene.
The model file names no subsystems; reactions are grouped by the subsystem or pathway that their identifiers have in BiGG, VMH, KEGG or MetaCyc, so a group may be only a fragment of its pathway.

reaction | equation | compartment | EC | gene rule | PMID
Adenosine 5'-phosphosulfate reductase; | Adenosine 5'-phosphosulfate + Reduced thioredoxin → AMP + 2 H+ + Sulfite + Oxidized thioredoxin | cytosol | 1.8.4.10 | k141_18860_flag_1_multi_4_0000_len_10231_5 | -
PAPSSH | 2 H+ + Adenosine 3',5'-bisphosphate + Sulfate ⇌ H2O + 3'-Phosphoadenylyl sulfate | cytosol | 3.6.2.2 | - | -
Metanesulfonate reductase  NADPH2 | Methanethiol + 3 H2O + 3 NADP+ ⇌ 4 H+ + Methanesulfonate + 3 NADPH | cytosol | 1.8.2.2 | - | -